gel_reference_model (margu2/iGEL604-GEM), a genome-scale metabolic model of an organism or community that the file does not name: subsystems with one or two reactions

Atrazine degradation
1. Urea amidohydrolase, EC 3.5.1.5
   H2O + Urea ⇌ CO2 + 2 Ammonia  (system)
   Genes: IB49_01525 or IB49_01530 or IB49_01535
   Note: Included by getKEGGModelForOrganism (without HMMs)
2. R12335
   1-Carboxybiuret ⇌ CO2 + Biuret  (system)
   Note: Included by getKEGGModelForOrganism (without HMMs). Spontaneous reaction

Neomycin, kanamycin and gentamicin biosynthesis
1. ATP:D-glucose 6-phosphotransferase, EC 2.7.1.1, 2.7.1.2
   ATP + D-Glucose ⇌ ADP + D-Glucose 6-phosphate  (system)
   Genes: IB49_04020
   Note: Included by getKEGGModelForOrganism (without HMMs)

D-Alanine metabolism
1. alanine racemase, EC 5.1.1.1
   L-Alanine ⇌ D-Alanine  (system)
   Genes: IB49_11415
   Note: Included by getKEGGModelForOrganism (without HMMs)
2. D-alanine:D-alanine ligase (ADP-forming), EC 6.3.2.4
   ATP + 2 D-Alanine ⇌ ADP + Orthophosphate + D-Alanyl-D-alanine  (system)
   Genes: IB49_11375
   Note: Included by getKEGGModelForOrganism (without HMMs)

Biosynthesis of secondary metabolites - other antibiotics
1. acetyl-CoA:L-serine O-acetyltransferase, EC 2.3.1.30
   Acetyl-CoA + L-Serine ⇌ CoA + O-Acetyl-L-serine  (system)
   Genes: IB49_09125 or IB49_10705
   Note: Included by getKEGGModelForOrganism (without HMMs)
2. R12049, EC 2.3.1.-
   2 Malonyl-CoA + Anthraniloyl-CoA ⇌ 3 CoA + 3 CO2 + 2-Methylquinolin-4-ol  (system)
   Genes: IB49_16185
   Note: Included by getKEGGModelForOrganism (without HMMs)

Novobiocin biosynthesis
1. L-tyrosine:2-oxoglutarate aminotransferase, EC 2.6.1.1, 2.6.1.5, 2.6.1.9, 2.6.1.57
   2-Oxoglutarate + L-Tyrosine ⇌ L-Glutamate + 3-(4-Hydroxyphenyl)pyruvate  (system)
   Genes: IB49_02630
   Note: Included by getKEGGModelForOrganism (without HMMs)
2. Prephenate:NAD+ oxidoreductase(decarboxylating), EC 1.3.1.12
   NAD+ + Prephenate ⇌ NADH + CO2 + H+ + 3-(4-Hydroxyphenyl)pyruvate  (system)
   Genes: IB49_02760
   Note: Included by getKEGGModelForOrganism (without HMMs)

Aflatoxin biosynthesis
1. acetyl-CoA:carbon-dioxide ligase (ADP-forming), EC 6.4.1.2
   ATP + Acetyl-CoA + HCO3- ⇌ ADP + Orthophosphate + Malonyl-CoA  (system)
   Genes: IB49_03790 or IB49_18360 or IB49_05590 or IB49_05595 or IB49_03795 or IB49_18365
   Note: Included by getKEGGModelForOrganism (without HMMs)

Zeatin biosynthesis
1. delta2-isopentenyl-diphosphate:tRNA isopentenyltransferase, EC 2.5.1.75
   tRNA + Dimethylallyl diphosphate ⇌ Diphosphate + tRNA containing 6-isopentenyladenosine  (system)
   Genes: IB49_16805
   Note: Included by getKEGGModelForOrganism (without HMMs)

Benzoxazinoid biosynthesis
1. (1S,2R)-1-C-(indol-3-yl)glycerol 3-phosphate D-glyceraldehyde-3-phosphate-lyase, EC 4.1.2.8, 4.2.1.20
   Indoleglycerol phosphate ⇌ D-Glyceraldehyde 3-phosphate + Indole  (system)
   Genes: IB49_02770 or IB49_02775
   Note: Included by getKEGGModelForOrganism (without HMMs)

Styrene degradation
1. 2-phenylacetamide amidohydrolase, EC 3.5.1.4
   H2O + 2-Phenylacetamide ⇌ Ammonia + Phenylacetic acid  (system)
   Genes: IB49_03125
   Note: Included by getKEGGModelForOrganism (without HMMs)
2. AMID5, EC 3.5.1.4
   Ammonia + Acrylic acid ⇌ H2O + Acrylamide  (system)
   Genes: IB49_03125
   Note: Included by getKEGGModelForOrganism (without HMMs)

Dioxin degradation
1. 4-oxalocrotonate tautomerase, EC 5.3.2.6
   2-Hydroxymuconate ⇌ gamma-Oxalocrotonate  (system)
   Genes: IB49_09600
   Note: Included by getKEGGModelForOrganism (without HMMs)

Xylene degradation
1. 2-Hydroxy-5-methyl-cis,cis-muconate 2-Oxo-5-methyl-cis-muconate isomerase, EC 5.3.2.6
   2-Hydroxy-5-methyl-cis,cis-muconate ⇌ 2-Oxo-5-methyl-cis-muconate  (system)
   Genes: IB49_09600
   Note: Included by getKEGGModelForOrganism (without HMMs)

Ethylbenzene degradation
1. rxn03796, EC 2.3.1.16, 2.3.1.-
   CoA + Benzoylacetyl-CoA ⇌ Acetyl-CoA + Benzoyl-CoA  (system)
   Genes: IB49_05740 or IB49_07135
   Note: Included by getKEGGModelForOrganism (without HMMs)

Biosynthesis of ansamycins
1. sedoheptulose-7-phosphate:D-glyceraldehyde-3-phosphate glycolaldehydetransferase;, EC 2.2.1.1
   D-Ribose 5-phosphate + Aminofructose 6-phosphate ⇌ Sedoheptulose 7-phosphate + Iminoerythrose 4-phosphate  (system)
   Genes: IB49_16905
   Note: Included by getKEGGModelForOrganism (without HMMs)

Naphthalene degradation
1. 1-hydroxymethylnaphthalene:NAD+ oxidoreductase, EC 1.1.1.1
   NAD+ + 1-Hydroxymethylnaphthalene ⇌ NADH + H+ + 1-Naphthaldehyde  (system)
   Genes: IB49_13935
   Note: Included by getKEGGModelForOrganism (without HMMs)
2. (2-naphthyl)methanol:NAD+ oxidoreductase, EC 1.1.1.1
   NAD+ + (2-Naphthyl)methanol ⇌ NADH + H+ + 2-Naphthaldehyde  (system)
   Genes: IB49_13935
   Note: Included by getKEGGModelForOrganism (without HMMs)

Lipoic acid metabolism
1. protein N6-(octanoyl)lysine:sulfur sulfurtransferase, EC 2.8.1.8
   2 S-Adenosyl-L-methionine + [Protein]-N6-(octanoyl)-L-lysine + 2 Sulfur donor ⇌ 2 L-Methionine + 2 5'-Deoxyadenosine + Protein N6-(lipoyl)lysine  (system)
   Genes: IB49_06975
   Note: Included by getKEGGModelForOrganism (without HMMs)
2. octanoyl-[acp]:sulfur sulfurtransferase, EC 2.8.1.8
   2 S-Adenosyl-L-methionine + Octanoyl-[acp] + 2 Sulfur donor ⇌ 2 L-Methionine + 2 5'-Deoxyadenosine + Lipoyl-[acp]  (system)
   Genes: IB49_06975
   Note: Included by getKEGGModelForOrganism (without HMMs)

Geraniol degradation
1. 7-methyl-3-oxo-6-octenoyl-CoA:acetyl-CoA C-acyltransferase, EC 2.3.1.16
   CoA + 7-Methyl-3-oxo-6-octenoyl-CoA → Acetyl-CoA + 5-Methylhex-4-enoyl-CoA  (system)
   Genes: IB49_05740 or IB49_07135
   Note: Included by getKEGGModelForOrganism (without HMMs)
2. 3-methylcrotonyl-CoA:acetyl-CoA C-acyltransferase, EC 2.3.1.16
   CoA + 5-Methyl-3-oxo-4-hexenoyl-CoA → Acetyl-CoA + 3-Methylcrotonyl-CoA  (system)
   Genes: IB49_05740 or IB49_07135
   Note: Included by getKEGGModelForOrganism (without HMMs)

Phosphonate and phosphinate metabolism
1. acetyl-CoA:demethylphosphinothricin N-acetyltransferase, EC 2.3.1.183
   Acetyl-CoA + Demethylphosphinothricin ⇌ CoA + N-Acetyldemethylphosphinothricin  (system)
   Genes: IB49_06575
   Note: Included by getKEGGModelForOrganism (without HMMs)
2. acetyl-CoA:phosphinothricin N-acetyltransferase, EC 2.3.1.183
   Acetyl-CoA + L-Phosphinothricin ⇌ CoA + N-Acetylphosphinothricin  (system)
   Genes: IB49_06575
   Note: Included by getKEGGModelForOrganism (without HMMs)

Prodigiosin biosynthesis
1. R11671
   Acetyl-CoA + Malonyl-CoA ⇌ Dodecanoyl-[acyl-carrier protein]  (system)
   Genes: IB49_00240 or IB49_00340 or IB49_05650 or IB49_05745 or IB49_15405 or IB49_16180 or IB49_14495 or IB49_16175
   Note: Included by getKEGGModelForOrganism (without HMMs)

Monoterpenoid biosynthesis
1. rxn11611
   1,6,6-Trimethyl-2,7-dioxabicyclo[3.2.2]nonan-3-one ⇌ 4,5-Dihydro-5,5-dimethyl-4-(3-oxobutyl)furan-2(3H)-one  (system)
   Note: Included by getKEGGModelForOrganism (without HMMs). Spontaneous reaction

Biosynthesis of type II polyketide products
1. rxn04485
   Tetrangomycin ⇌ H2O + Tetrangulol  (system)
   Note: Included by getKEGGModelForOrganism (without HMMs). Spontaneous reaction

Nitrotoluene degradation
1. rxn11690
   Oxygen + 4 4-Hydroxylamino-2,6-dinitrotoluene → 4 H2O + 2 2,2',6,6'-Tetranitro-4,4'-azoxytoluene  (system)
   Note: Included by getKEGGModelForOrganism (without HMMs). Spontaneous reaction

Limonene and pinene degradation
1. R09391, EC 1.14.13.105
   (4S)-7-Hydroxy-4-isopropenyl-7-methyl-2-oxo-oxepanone → (3S)-3-Isopropenyl-6-oxoheptanoate  (system)
   Note: Included by getKEGGModelForOrganism (without HMMs). Spontaneous reaction
2. R09392, EC 1.14.13.105
   (4R)-7-Hydroxy-4-isopropenyl-7-methyl-2-oxo-oxepanone → (3R)-3-Isopropenyl-6-oxoheptanoate  (system)
   Note: Included by getKEGGModelForOrganism (without HMMs). Spontaneous reaction

Steroid degradation
1. R09885
   9alpha-Hydroxyandrosta-1,4-diene-3,17-dione ⇌ 3-Hydroxy-9,10-secoandrosta-1,3,5(10)-triene-9,17-dione  (system)
   Note: Included by getKEGGModelForOrganism (without HMMs). Spontaneous reaction

Biosynthesis of secondary metabolites - unclassified
1. 3alpha-hydroxy-3,5-dihydromonacolin L acid hydro-lyase, EC 1.14.14.124
   3alpha-Hydroxy-3,5-dihydromonacolin L acid → H2O + Monacolin L acid  (system)
   Note: Included by getKEGGModelForOrganism (without HMMs). Spontaneous reaction
2. R12421
   Fumiquinazoline C ⇌ Fumiquinazoline D  (system)
   Note: Included by getKEGGModelForOrganism (without HMMs). Spontaneous reaction

Phenylpropanoid biosynthesis
1. R11550
   6-Hydroxyferuloyl-CoA ⇌ CoA + Scopoletin  (system)
   Note: Included by getKEGGModelForOrganism (without HMMs). Spontaneous reaction
2. R12310
   2,4-Dihydroxycinnamoyl-CoA ⇌ CoA + Umbelliferone  (system)
   Note: Included by getKEGGModelForOrganism (without HMMs). Spontaneous reaction